KBase model GCF_000982715.1: Pyrimidine metabolism
Organism: Rhodococcus aetherivorans
41 reactions and 37 genes.
The model file names no subsystems; reactions are grouped by the subsystem or pathway that their identifiers have in BiGG, VMH, KEGG or MetaCyc, so a group may be only a fragment of its pathway.

1. ATP:CMP phosphotransferase (rxn00364_c0), EC 2.7.4.14, 2.7.4.25
   ATP + CMP + H+ <=> ADP + CDP  (cytosol)
   Genes: AAT18_RS14160

2. 2'-Deoxycytidine diphosphate:oxidized-thioredoxin 2'-oxidoreductase (rxn06076_c0), EC 1.17.4.1
   CDP + trdrd => H2O + dCDP + trdox  (cytosol)
   Genes: AAT18_RS16550 and AAT18_RS16540 and AAT18_RS16545

3. ATP:dCDP phosphotransferase (rxn01673_c0), EC 2.7.4.6
   ATP + dCDP <=> ADP + dCTP  (cytosol)
   Genes: AAT18_RS11085

4. ATP:dCMP phosphotransferase (rxn01219_c0), EC 2.7.4.14, 2.7.4.25
   ATP + H+ + dCMP <=> ADP + dCDP  (cytosol)
   Genes: AAT18_RS14160

5. NADPH:oxidized-thioredoxin oxidoreductase (rxn05289_c0), EC 1.6.4.5, 1.8.1.9
   NADPH + H+ + trdox <=> NADP + trdrd  (cytosol)
   Genes: AAT18_RS26570 and AAT18_RS01145 and AAT18_RS13630 and AAT18_RS21265 and AAT18_RS22335

6. 2'-Deoxyuridine 5'-diphosphate:oxidized-thioredoxin 2'-oxidoreductase (rxn06075_c0), EC 1.17.4.1
   UDP + trdrd => H2O + dUDP + trdox  (cytosol)
   Genes: AAT18_RS16550 and AAT18_RS16540 and AAT18_RS16545

7. ATP:dUDP phosphotransferase (rxn01678_c0), EC 2.7.4.6
   ATP + dUDP <=> ADP + dUTP  (cytosol)
   Genes: AAT18_RS11085

8. dUTP nucleotidohydrolase (rxn01519_c0), EC 3.6.1.19, 3.6.1.23
   H2O + dUTP => PPi + 2 H+ + dUMP  (cytosol)
   Genes: AAT18_RS12175

9. 2'-Deoxyuridine 5'-monophosphate phosphohydrolase (rxn01521_c0), EC 3.1.3.5
   H2O + dUMP => Phosphate + Deoxyuridine  (cytosol)
   Genes: AAT18_RS01685 or AAT18_RS19615

10. deoxyuridine:orthophosphate 2-deoxy-D-ribosyltransferase (rxn01799_c0), EC 2.4.2.1, 2.4.2.23, 2.4.2.3
   Phosphate + Deoxyuridine <=> Uracil + deoxyribose-1-phosphate  (cytosol)
   Genes: AAT18_RS17500

11. uracil hydro-lyase (adding D-ribose 5-phosphate;pseudouridine-5'-phosphate-forming) (rxn00776_c0), EC 3.2.-.-, 4.2.1.70
   Uracil + ribose-5-phosphate => H2O + Pseudouridine 5'-phosphate  (cytosol)
   Genes: (AAT18_RS11645 and AAT18_RS18035) or (AAT18_RS05805 and AAT18_RS14165 and AAT18_RS13685 and AAT18_RS15225)

12. UMP:diphosphate phospho-alpha-D-ribosyltransferase (rxn00711_c0), EC 2.4.2.9
   Uracil + PRPP => PPi + H+ + UMP  (cytosol)
   Genes: AAT18_RS17515 and AAT18_RS12995

13. Uridine 5'-monophosphate phosphohydrolase (rxn00708_c0), EC 3.1.3.5
   H2O + UMP => Phosphate + Uridine  (cytosol)
   Genes: AAT18_RS01685

14. GTP:uridine 5'-phosphotransferase (rxn00713_c0), EC 2.7.1.48
   GTP + Uridine <=> GDP + H+ + UMP  (cytosol)
   Genes: AAT18_RS14760

15. ATP:uridine 5'-phosphotransferase (rxn00709_c0), EC 2.7.1.48
   ATP + Uridine <=> ADP + H+ + UMP  (cytosol)
   Genes: AAT18_RS14760

16. ITP:uridine 5'-phosphotransferase (rxn00715_c0), EC 2.7.1.48
   ITP + Uridine <=> H+ + IDP + UMP  (cytosol)
   Genes: AAT18_RS14760

17. ITP:cytidine 5'-phosphotransferase (rxn00707_c0), EC 2.7.1.48
   ITP + Cytidine <=> CMP + H+ + IDP  (cytosol)
   Genes: AAT18_RS14160

18. Cytidine aminohydrolase (rxn01368_c0), EC 3.5.4.5
   H2O + H+ + Cytidine <=> NH3 + Uridine  (cytosol)
   Genes: AAT18_RS17595

19. thymidine:phosphate deoxy-alpha-D-ribosyltransferase (rxn01146_c0), EC 2.4.2.2, 2.4.2.4
   Phosphate + Thymidine <=> Thymine + deoxyribose-1-phosphate  (cytosol)
   Genes: AAT18_RS17590

20. 5,10-Methylenetetrahydrofolate:dUMP C-methyltransferase (rxn01520_c0), EC 2.1.1.45
   5-10-Methylenetetrahydrofolate + dUMP => dTMP + Dihydrofolate  (cytosol)
   Genes: AAT18_RS06685

21. Thymidylate 5'-phosphohydrolase (rxn01145_c0), EC 3.1.3.35, 3.1.3.5
   H2O + dTMP => Phosphate + Thymidine  (cytosol)
   Genes: AAT18_RS01685

22. ATP:dTMP phosphotransferase (rxn01513_c0), EC 2.7.4.12, 2.7.4.13, 2.7.4.9
   ATP + H+ + dTMP <=> ADP + dTDP  (cytosol)
   Genes: AAT18_RS17130

23. ATP:dTDP phosphotransferase (rxn01512_c0), EC 2.7.4.6
   ATP + dTDP <=> ADP + TTP  (cytosol)
   Genes: AAT18_RS11085

24. ATP:CDP phosphotransferase (rxn00409_c0), EC 2.7.4.6
   ATP + CDP <=> ADP + CTP  (cytosol)
   Genes: AAT18_RS11085

25. UTP:ammonia ligase(ADP-forming) (rxn00410_c0), EC 6.3.4.2
   ATP + NH3 + UTP <=> ADP + Phosphate + CTP + 2 H+  (cytosol)
   Genes: AAT18_RS14195

26. 2'-Deoxycytidine 5'-monophosphate phosphohydrolase (rxn01218_c0), EC 3.1.3.-, 3.1.3.5
   H2O + dCMP => Phosphate + Deoxycytidine  (cytosol)
   Genes: AAT18_RS01685

27. Deoxycytidine aminohydrolase (rxn01800_c0), EC 3.5.4.14, 3.5.4.5
   H2O + H+ + Deoxycytidine => NH3 + Deoxyuridine  (cytosol)
   Genes: AAT18_RS17595

28. Cytosine aminohydrolase (rxn00717_c0), EC 3.5.4.1
   H2O + H+ + Cytosine => NH3 + Uracil  (cytosol)
   Genes: AAT18_RS12795

29. Orotidine-5'-phosphate:diphosphate phospho-alpha-D-ribosyl-transferase (rxn01362_c0), EC 2.4.2.10
   PRPP + Orotate => PPi + H+ + Orotidylic acid  (cytosol)
   Genes: AAT18_RS20520

30. orotidine-5'-phosphate carboxy-lyase (UMP-forming) (rxn00710_c0), EC 4.1.1.23
   H+ + Orotidylic acid => CO2 + UMP  (cytosol)
   Genes: AAT18_RS13025

31. (S)-Dihydroorotate amidohydrolase (rxn01465_c0), EC 3.5.2.3
   H2O + S-Dihydroorotate <=> H+ + N-Carbamoyl-L-aspartate  (cytosol)
   Genes: AAT18_RS13005

32. Cytidine-5'-monophosphate phosphohydrolase (rxn00363_c0), EC 3.1.3.5, 3.1.3.91
   H2O + CMP => Phosphate + Cytidine  (cytosol)
   Genes: AAT18_RS01685

33. GTP:cytidine 5'-phosphotransferase (rxn00369_c0), EC 2.7.1.-, 2.7.1.48
   GTP + Cytidine <=> GDP + CMP + H+  (cytosol)
   Genes: AAT18_RS14760

34. ATP:cytidine 5'-phosphotransferase (rxn00365_c0), EC 2.7.1.-, 2.7.1.213, 2.7.1.48
   ATP + Cytidine <=> ADP + CMP + H+  (cytosol)
   Genes: AAT18_RS14760

35. UTP:cytidine 5'-phosphotransferase (rxn00368_c0), EC 2.7.1.48
   UTP + Cytidine <=> UDP + CMP + H+  (cytosol)
   Genes: AAT18_RS14760

36. 5-Methylcytosine aminohydrolase (rxn01025_c0), EC 3.5.4.1
   H2O + H+ + 5-Methylcytosine => NH3 + Thymine  (cytosol)
   Genes: AAT18_RS12795

37. P1,P4-bis(5'-uridyl)-tetraphosphate uridylohydrolase (rxn00714_c0), EC 3.6.1.17
   H2O + UppppU => UTP + H+ + UMP  (cytosol)
   Genes: AAT18_RS09890 and AAT18_RS04600

38. UTP:L-glutamine amido-ligase (ADP-forming) (rxn00412_c0), EC 6.3.4.2
   H2O + ATP + L-Glutamine + UTP => ADP + Phosphate + L-Glutamate + CTP + 2 H+  (cytosol)
   Genes: AAT18_RS14195

39. ATP:UDP phosphotransferase (rxn00117_c0), EC 2.7.4.6
   ATP + UDP <=> ADP + UTP  (cytosol)
   Genes: AAT18_RS11085

40. hydrogen-carbonate:L-glutamine amido-ligase (ADP-forming, carbamate-phosphorylating) (rxn00414_c0), EC 6.3.5.5
   H2O + 2 ATP + L-Glutamine + H2CO3 => 2 ADP + Phosphate + L-Glutamate + 2 H+ + Carbamoylphosphate  (cytosol)
   Genes: AAT18_RS13015 and AAT18_RS13020

41. Carbamoyl-phosphate:L-aspartate carbamoyltransferase (rxn01018_c0), EC 2.1.3.2
   L-Aspartate + Carbamoylphosphate => Phosphate + H+ + N-Carbamoyl-L-aspartate  (cytosol)
   Genes: AAT18_RS13000